One subsystem of Generated by homology with MetaCyc database (JunGeng/Microbiota-D3), a genome-scale metabolic model of Fusobacterium mortiferum ATCC 9817: 3 reactions and 4 genes.

- (S)-malate <=> fumarate + H2O in the system. fumarase;fumarate hydratase;fumarase C;fumarase A;fumarase B (EC 4.2.1.2), encoded by C4N19_RS08295 [WP_005884896.1].
- (2S, 3S)-3-methylaspartate <=> L-glutamate in the system. glutamate mutase (EC 5.4.99.1), encoded by C4N19_RS13185 [WP_005886455.1] or glmS [WP_005886460.1].
- (2S, 3S)-3-methylaspartate <=> ammonium + mesaconate in the system. methylaspartate ammonia-lyase;3-methylaspartase (EC 4.3.1.2), encoded by C4N19_RS13190 [WP_005886453.1].

Genes: C4N19_RS08295, C4N19_RS13185, glmS, C4N19_RS13190

Subsystem: methylaspartate cycle